One subsystem of Lactobacillus mucosae strain KHPX11 (Tjmoutinho/Lactobacillus), a genome-scale metabolic model of Limosilactobacillus mucosae: 48 reactions and 39 genes.
The model file names no subsystems; reactions are grouped by the subsystem or pathway that their identifiers have in BiGG, VMH, KEGG or MetaCyc, so a group may be only a fragment of its pathway.

reaction | equation | compartment | EC | gene rule | PMID
ATP:CMP phosphotransferase | ATP + CMP + H+ <=> ADP + CDP | cytosol | 2.7.4.14, 2.7.4.25 | 97478_._21_._peg_._1020 | -
2'-Deoxycytidine diphosphate:oxidized-thioredoxin 2'-oxidoreductase | CDP + trdrd => H2O + dCDP + trdox | cytosol | 1.17.4.1 | 97478_._21_._peg_._1336 and 97478_._21_._peg_._816 and 97478_._21_._peg_._817 | -
ATP:dCDP phosphotransferase | ATP + dCDP <=> ADP + dCTP | cytosol | 2.7.4.6 | 97478_._21_._peg_._1629 | -
ATP:dCMP phosphotransferase | ATP + H+ + dCMP <=> ADP + dCDP | cytosol | 2.7.4.14, 2.7.4.25 | 97478_._21_._peg_._1020 | -
NADPH:oxidized-thioredoxin oxidoreductase | NADPH + H+ + trdox <=> NADP + trdrd | cytosol | 1.6.4.5, 1.8.1.9 | 97478_._21_._peg_._1310 or 97478_._21_._peg_._756 | -
2'-Deoxyuridine 5'-triphosphate:oxydized-thioredoxin 2'-oxidoreductase | CTP + trdrd => H2O + dCTP + trdox | cytosol | 1.17.4.2 | 97478_._21_._peg_._1148 | -
2'-Deoxyuridine 5'-triphosphate:oxydized-thioredoxin 2'-oxidoreductase | UTP + trdrd => H2O + dUTP + trdox | cytosol | 1.17.4.2 | 97478_._21_._peg_._1148 | -
ATP:dUDP phosphotransferase | ATP + dUDP <=> ADP + dUTP | cytosol | 2.7.4.6 | 97478_._21_._peg_._1629 | -
dUTP nucleotidohydrolase | H2O + dUTP => PPi + 2 H+ + dUMP | cytosol | 3.6.1.19, 3.6.1.23 | 97478_._21_._peg_._840 or 97478_._21_._peg_._1170 | -
ATP:deoxyuridine 5'-phosphotransferase | ATP + Deoxyuridine <=> ADP + H+ + dUMP | cytosol | 2.7.1.21 | 97478_._21_._peg_._119 | -
ATP:dUMP phosphotransferase | ATP + H+ + dUMP <=> ADP + dUDP | cytosol | 2.7.4.4, 2.7.4.9 | 97478_._21_._peg_._543 | -
2'-Deoxyuridine 5'-monophosphate phosphohydrolase | H2O + dUMP => Phosphate + Deoxyuridine | cytosol | 3.1.3.5 | 97478_._21_._peg_._1855 or 97478_._21_._peg_._1856 | -
deoxyuridine:orthophosphate 2-deoxy-D-ribosyltransferase | Phosphate + Deoxyuridine <=> Uracil + deoxyribose-1-phosphate | cytosol | 2.4.2.1, 2.4.2.23, 2.4.2.3 | 97478_._21_._peg_._447 or 97478_._21_._peg_._446 | -
uracil hydro-lyase (adding D-ribose 5-phosphate;pseudouridine-5'-phosphate-forming) | Uracil + ribose-5-phosphate => H2O + Pseudouridine 5'-phosphate | cytosol | 3.2.-.-, 4.2.1.70 | 97478_._21_._peg_._1015 and 97478_._21_._peg_._1040 | -
UMP:diphosphate phospho-alpha-D-ribosyltransferase | Uracil + PRPP => PPi + H+ + UMP | cytosol | 2.4.2.9 | (97478_._21_._peg_._1033 or 97478_._21_._peg_._1441) and 97478_._21_._peg_._123 | -
Uridine 5'-monophosphate phosphohydrolase | H2O + UMP => Phosphate + Uridine | cytosol | 3.1.3.5 | 97478_._21_._peg_._1855 or 97478_._21_._peg_._1856 | -
Uridine:phosphate alpha-D-ribosyltransferase | Phosphate + Uridine <=> Uracil + Ribose 1-phosphate | cytosol | 2.4.2.2, 2.4.2.3 | 97478_._21_._peg_._446 | -
Cytidine:orthophosphate alpha-D-ribosyltransferase | Phosphate + Cytidine <=> Cytosine + Ribose 1-phosphate | cytosol | 2.4.2.2 | 97478_._21_._peg_._446 | -
Cytosine aminohydrolase | H2O + H+ + Cytosine => NH3 + Uracil | cytosol | 3.5.4.1 | 97478_._21_._peg_._990 | -
GTP:uridine 5'-phosphotransferase | GTP + Uridine <=> GDP + H+ + UMP | cytosol | 2.7.1.48 | 97478_._21_._peg_._488 | -
ATP:UMP phosphotransferase | ATP + H+ + UMP <=> ADP + UDP | cytosol | 2.7.4.14, 2.7.4.22, 2.7.4.4 | 97478_._21_._peg_._63 or 97478_._21_._peg_._543 | -
ATP:uridine 5'-phosphotransferase | ATP + Uridine <=> ADP + H+ + UMP | cytosol | 2.7.1.48 | 97478_._21_._peg_._488 | -
ITP:uridine 5'-phosphotransferase | ITP + Uridine <=> H+ + IDP + UMP | cytosol | 2.7.1.48 | 97478_._21_._peg_._488 | -
ITP:cytidine 5'-phosphotransferase | ITP + Cytidine <=> CMP + H+ + IDP | cytosol | 2.7.1.48 | 97478_._21_._peg_._1020 | -
5,10-Methylenetetrahydrofolate:dUMP C-methyltransferase | 5-10-Methylenetetrahydrofolate + dUMP => dTMP + Dihydrofolate | cytosol | 2.1.1.45 | 97478_._21_._peg_._1028 | -
Thymidylate 5'-phosphohydrolase | H2O + dTMP => Phosphate + Thymidine | cytosol | 3.1.3.35, 3.1.3.5 | 97478_._21_._peg_._1855 or 97478_._21_._peg_._1856 | -
ATP:thymidine 5'-phosphotransferase | ATP + Thymidine <=> ADP + H+ + dTMP | cytosol | 2.7.1.21 | 97478_._21_._peg_._119 | -
ATP:dTMP phosphotransferase | ATP + H+ + dTMP <=> ADP + dTDP | cytosol | 2.7.4.12, 2.7.4.13, 2.7.4.9 | 97478_._21_._peg_._809 | -
ATP:dTDP phosphotransferase | ATP + dTDP <=> ADP + TTP | cytosol | 2.7.4.6 | 97478_._21_._peg_._1629 | -
2'-Deoxyuridine 5'-diphosphate:oxidized-thioredoxin 2'-oxidoreductase | UDP + trdrd => H2O + dUDP + trdox | cytosol | 1.17.4.1 | 97478_._21_._peg_._1336 and 97478_._21_._peg_._816 and 97478_._21_._peg_._817 | -
ATP:CDP phosphotransferase | ATP + CDP <=> ADP + CTP | cytosol | 2.7.4.6 | 97478_._21_._peg_._1629 | -
UTP:ammonia ligase(ADP-forming) | ATP + NH3 + UTP <=> ADP + Phosphate + CTP + 2 H+ | cytosol | 6.3.4.2 | 97478_._21_._peg_._282 or 97478_._21_._peg_._1427 | -
2'-Deoxycytidine 5'-monophosphate phosphohydrolase | H2O + dCMP => Phosphate + Deoxycytidine | cytosol | 3.1.3.-, 3.1.3.5 | 97478_._21_._peg_._1855 or 97478_._21_._peg_._1856 | -
Deoxycytidine aminohydrolase | H2O + H+ + Deoxycytidine => NH3 + Deoxyuridine | cytosol | 3.5.4.14, 3.5.4.5 | 97478_._21_._peg_._523 | -
dCMP aminohydrolase | H2O + H+ + dCMP => NH3 + dUMP | cytosol | 3.5.4.12 | 97478_._21_._peg_._645 | -
Orotidine-5'-phosphate:diphosphate phospho-alpha-D-ribosyl-transferase | PRPP + Orotate => PPi + H+ + Orotidylic acid | cytosol | 2.4.2.10 | 97478_._21_._peg_._1444 or 97478_._21_._peg_._1501 | -
orotidine-5'-phosphate carboxy-lyase (UMP-forming) | H+ + Orotidylic acid => CO2 + UMP | cytosol | 4.1.1.23 | 97478_._21_._peg_._1443 | -
(S)-Dihydroorotate amidohydrolase | H2O + S-Dihydroorotate <=> H+ + N-Carbamoyl-L-aspartate | cytosol | 3.5.2.3 | 97478_._21_._peg_._1894 | -
Cytidine-5'-monophosphate phosphohydrolase | H2O + CMP => Phosphate + Cytidine | cytosol | 3.1.3.5, 3.1.3.91 | 97478_._21_._peg_._1855 or 97478_._21_._peg_._1856 | -
GTP:cytidine 5'-phosphotransferase | GTP + Cytidine <=> GDP + CMP + H+ | cytosol | 2.7.1.-, 2.7.1.48 | 97478_._21_._peg_._488 | -
ATP:cytidine 5'-phosphotransferase | ATP + Cytidine <=> ADP + CMP + H+ | cytosol | 2.7.1.-, 2.7.1.213, 2.7.1.48 | 97478_._21_._peg_._488 | -
UTP:cytidine 5'-phosphotransferase | UTP + Cytidine <=> UDP + CMP + H+ | cytosol | 2.7.1.48 | 97478_._21_._peg_._488 | -
Cytidine aminohydrolase | H2O + H+ + Cytidine => NH3 + Uridine | cytosol | 3.5.4.5 | 97478_._21_._peg_._523 | -
5-Methylcytosine aminohydrolase | H2O + H+ + 5-Methylcytosine => NH3 + Thymine | cytosol | 3.5.4.1 | 97478_._21_._peg_._990 | -
hydrogen-carbonate:L-glutamine amido-ligase (ADP-forming, carbamate-phosphorylating) | H2O + 2 ATP + L-Glutamine + H2CO3 => 2 ADP + Phosphate + L-Glutamate + 2 H+ + Carbamoylphosphate | cytosol | 6.3.5.5 | (97478_._21_._peg_._1034 or 97478_._21_._peg_._1041) and (97478_._21_._peg_._1035 or 97478_._21_._peg_._1042) | -
Carbamoyl-phosphate:L-aspartate carbamoyltransferase | L-Aspartate + Carbamoylphosphate => Phosphate + H+ + N-Carbamoyl-L-aspartate | cytosol | 2.1.3.2 | 97478_._21_._peg_._1893 | -
ATP:UDP phosphotransferase | ATP + UDP <=> ADP + UTP | cytosol | 2.7.4.6 | 97478_._21_._peg_._1629 | -
UTP:L-glutamine amido-ligase (ADP-forming) | H2O + ATP + L-Glutamine + UTP => ADP + Phosphate + L-Glutamate + CTP + 2 H+ | cytosol | 6.3.4.2 | 97478_._21_._peg_._282 or 97478_._21_._peg_._1427 | -

Genes: 97478_._21_._peg_._1020, 97478_._21_._peg_._1629, 97478_._21_._peg_._1855, 97478_._21_._peg_._1856, 97478_._21_._peg_._1148, 97478_._21_._peg_._1443, 97478_._21_._peg_._990, 97478_._21_._peg_._645, 97478_._21_._peg_._1444, 97478_._21_._peg_._1501, 97478_._21_._peg_._1894, 97478_._21_._peg_._488, 97478_._21_._peg_._119, 97478_._21_._peg_._1015, 97478_._21_._peg_._1040, 97478_._21_._peg_._1033, 97478_._21_._peg_._1441, 97478_._21_._peg_._123, 97478_._21_._peg_._282, 97478_._21_._peg_._1427, 97478_._21_._peg_._1893, 97478_._21_._peg_._1034, 97478_._21_._peg_._1041, 97478_._21_._peg_._1035, 97478_._21_._peg_._1042, 97478_._21_._peg_._446, 97478_._21_._peg_._543, 97478_._21_._peg_._523, 97478_._21_._peg_._1336, 97478_._21_._peg_._816, 97478_._21_._peg_._817, 97478_._21_._peg_._63, 97478_._21_._peg_._447, 97478_._21_._peg_._840, 97478_._21_._peg_._1170, 97478_._21_._peg_._809, 97478_._21_._peg_._1310, 97478_._21_._peg_._756, 97478_._21_._peg_._1028

Subsystem: Pyrimidine metabolism